Ascorbate and aldarate metabolism in an organism or community that the file does not name
Subsystem of universal_model (complicatedZ/CGP), a genome-scale metabolic model of an organism or community that the file does not name. It holds 16 reactions and 18 genes.

- D-Galactarate → 5-Dehydro-4-deoxy-D-glucarate + H2O in the cytosol. galactarate dehydratase (EC 4.2.1.42), encoded by g.2555.peg.1853 or (g.2555.peg.1777 or g.2555.peg.1455).
- 5-Dehydro-4-deoxy-D-glucarate + H+ → 2,5-Dioxopentanoate + CO2 + H2O in the cytosol. 5-Dehydro-4-deoxy-D-glucarate hydro-lyase (decarboxylating), irreversible, encoded by DJ41_RS20665.
- 5-Dehydro-4-deoxy-D-glucarate → 2-Hydroxy-3-oxopropanoate + Pyruvate in the cytosol. 5-dehydro-4-deoxyglucarate aldolase (EC 4.1.2.20), encoded by g.23271.CDS.3029.
- 2-Hydroxy-3-oxopropanoate + Pyruvate ⇌ 2-Dehydro-3-deoxy-D-glucarate in the cytosol. 2-dehydro-3-deoxyglucarate aldolase (EC 4.1.2.20), encoded by g.23271.CDS.3029.
- D-glucarate(2-) → 5-Dehydro-4-deoxy-D-glucarate + H2O in the cytosol. glucarate dehydratase (EC 4.2.1.40), encoded by g.2555.peg.1352.
- D-glucarate(2-) → 2-Dehydro-3-deoxy-D-glucarate + H2O in the cytosol. D-glucarate hydro-lyase (EC 4.2.1.40), encoded by g.2555.peg.1352.
- H2O + L-gulono-1,4-lactone ⇌ H+ + L-gulonate in the cytosol. L-Gulono-1,4-lactone lactonohydrolase, encoded by WP_004638152.1.
- H2O + L-ascorbate-6-phosphate → H+ + 3-keto-L-gulonate-6-phosphate in the cytosol. L-ascorbate 6-phosphate lactonase (EC 3.1.1.-), encoded by g.29565.CDS.5637.
- L-arabinose + NAD+ ⇌ H+ + NADH + L-Arabinono-1,4-lactone in the cytosol. L-Arabinose:NAD+ 1-oxidoreductase (EC 1.1.1.46), encoded by g.23271.CDS.734 or g.23271.CDS.734.
- H2O + L-Arabinono-1,4-lactone ⇌ H+ + L-Arabinonate in the cytosol. L-Arabinono-1,4-lactone lactonohydrolase (EC 3.1.1.15), encoded by g.242501.CDS.4931.
- L-Arabinonate ⇌ H2O + 2-Dehydro-3-deoxy-L-pentonate in the cytosol. L-Arabinonate hydro-lyase (EC 4.2.1.25), encoded by DJ41_RS18035.
- 2-Dehydro-3-deoxy-L-pentonate → 2,5-Dioxopentanoate + H2O in the cytosol. 2-Dehydro-3-deoxy-L-arabinonate hydro-lyase (EC 4.2.1.43), encoded by g.23271.CDS.4247.
- H+ + NADPH + 2,5-diketo-D-gluconate → NADP+ + 2-Dehydro-L-gulonate in the cytosol. 2,5-diketo-D-gluconate reductase (EC 1.1.1.346), encoded by 511145.12.peg.209 and 511145.12.peg.3107.
- H+ + NADPH + 2,5-diketo-D-gluconate ⇌ NADP+ + 5-Dehydro-D-gluconate in the cytosol. 2,5-diketo-D-gluconate reductase (NADPH), encoded by WP_002908287.1 or WP_002908285.1.
- H+ + L-ascorbate ⇌ L-xylo-Hexulonolactone in the cytosol. L-gulono-1,4-lactone oxidase (EC 1.1.3.8), encoded by BN1197_RS08155 or BN1197_RS07865.
- O2 + L-gulono-1,4-lactone → Hydrogen peroxide + L-xylo-Hexulonolactone in the cytosol. L-gulono-1,4-lactone oxidase (EC 1.1.3.8), encoded by BN1197_RS07865 or BN1197_RS08155.